One subsystem of EMBL GEMs Enterobacter cloacae subsp cloacae ATCC 13047, a genome-scale metabolic model of Enterobacter cloacae subsp cloacae ATCC 13047: 3 reactions and 4 genes.
The model file names no subsystems; reactions are grouped by the subsystem or pathway that their identifiers have in BiGG, VMH, KEGG or MetaCyc, so a group may be only a fragment of its pathway.

reaction | equation | compartment | EC | gene rule | PMID
D Fructose 1 phosphate D glyceraldehyde 3 phosphate lyase | D-Fructose 1-phosphate <-> Dihydroxyacetone phosphate + D-Glyceraldehyde | cytosol | 4.1.2.13 | YP_003610855.1 or YP_003614956.1 | -
L-rhamnose transport via proton symport | H+ [extracellular space] + L-Rhamnose [extracellular space] -> H+ [cytosol] + L-Rhamnose [cytosol] | several | - | YP_003615539.1 | -
D sorbitol dehydrogenase  D fructose producing | NAD+ + D-Sorbitol -> D-Fructose + H+ + NADH | cytosol | 1.1.1.15 | YP_003612291.1 | -

Subsystem: Fructose and mannose metabolism